# Cardiolipin Biosynthesis CL(18:1(9Z)/22:5(7Z,10Z,13Z,16Z,19Z)/22:5(4Z,7Z,10Z,13Z,16Z)/14:0) (SMP0293706)

Organism: Mus musculus
Category: Metabolite Pathway / Metabolic

## Description
Cardiolipin (CL) is an important component of the inner mitochondrial membrane where it constitutes about 20% of the total lipid composition. It is essential for the optimal function of numerous enzymes that are involved in mitochondrial energy metabolism (Wikipedia). Cardiolipin biosynthesis occurs mainly in the mitochondria, but there also exists an alternative synthesis route for CDP-diacylglycerol that takes place in the endoplasmic reticulum. This second route may supplement this pathway. All membrane-localized enzymes are coloured dark green in the image. First, dihydroxyacetone phosphate (or glycerone phosphate) from glycolysis is used by the cytosolic enzyme glycerol-3-phosphate dehydrogenase [NAD(+)] to synthesize sn-glycerol 3-phosphate. Second, the mitochondrial outer membrane enzyme glycerol-3-phosphate acyltransferase esterifies an acyl-group to the sn-1 position of sn-glycerol 3-phosphate to form 1-acyl-sn-glycerol 3-phosphate (lysophosphatidic acid or LPA). Third, the enzyme 1-acyl-sn-glycerol-3-phosphate acyltransferase converts LPA into phosphatidic acid (PA or 1,2-diacyl-sn-glycerol 3-phosphate) by esterifying an acyl-group to the sn-2 position of the glycerol backbone. PA is then transferred to the inner mitochondrial membrane to continue cardiolipin synthesis. Fourth, magnesium-dependent phosphatidate cytidylyltransferase catalyzes the conversion of PA into CDP-diacylglycerol. Fifth, CDP-diacylglycerol--glycerol-3-phosphate 3-phosphatidyltransferase synthesizes phosphatidylglycerophosphate (PGP). Sixth, phosphatidylglycerophosphatase and protein-tyrosine phosphatase dephosphorylates PGP to form phosphatidylglycerol (PG). Last, cardiolipin synthase catalyzes the synthesis of cardiolipin by transferring a phosphatidyl group from a second CDP-diacylglycerol to PG. It requires a divalent metal cation cofactor.

## Reactions among these elements
1. Dihydroxyacetone phosphate + NADH => Glycerol 3-phosphate + NAD; catalyst: Glycerol-3-phosphate dehydrogenase [NAD(+)], cytoplasmic (Gpd1)
2. Oleoyl-CoA + Glycerol 3-phosphate => Coenzyme A + LysoPA(18:1(9Z)/0:0); catalyst: Glycerol-3-phosphate acyltransferase (Gpam), glycerol-3-phosphate acyltransferase
3. LysoPA(18:1(9Z)/0:0) + Clupanodonoyl-CoA => PA(18:1(9Z)/22:5(7Z,10Z,13Z,16Z,19Z)) + Coenzyme A; catalyst: 1-Acyl-sn-glycerol-3-phosphate acyltransferase epsilon (Agpat5)
4. Cytidine triphosphate + PA(18:1(9Z)/22:5(7Z,10Z,13Z,16Z,19Z)) => Pyrophosphate + CDP-DG(18:1(9Z)/22:5(7Z,10Z,13Z,16Z,19Z)); catalyst: Phosphatidate cytidylyltransferase 2 (Cds2)
5. CDP-DG(18:1(9Z)/22:5(7Z,10Z,13Z,16Z,19Z)) + Glycerol 3-phosphate => PGP(18:1(9Z)/22:5(7Z,10Z,13Z,16Z,19Z)) + Cytidine monophosphate; catalyst: CDP-diacylglycerol--glycerol-3-phosphate 3-phosphatidyltransferase, mitochondrial (Pgs1)

## Proteins
Glycerol-3-phosphate dehydrogenase [NAD(+)], cytoplasmic (Gpd1, P13707); Glycerol-3-phosphate dehydrogenase [NAD(+)], cytoplasmic (Gpd1, Q5DTS5); 1-Acyl-sn-glycerol-3-phosphate acyltransferase epsilon (Agpat5, Q9D1E8); 1-acyl-sn-glycerol-3-phosphate acyltransferase epsilon (Agpat5, Q8CGN6); Phosphatidate cytidylyltransferase 2 (Cds2, Q99L43); Phosphatidate cytidylyltransferase 2 (Cds2, Q6NSU1); CDP-diacylglycerol--glycerol-3-phosphate 3-phosphatidyltransferase, mitochondrial (Pgs1, Q8BHF7); CDP-diacylglycerol--glycerol-3-phosphate 3-phosphatidyltransferase, mitochondrial (Pgs1, Q8R4R7); Phosphatidylglycerophosphatase and protein-tyrosine phosphatase 1 (Ptpmt1, Q66GT5); Phosphatidylglycerophosphatase and protein-tyrosine phosphatase 1 (Ptpmt1, Q9D622); Glycerol-3-phosphate acyltransferase; Cardiolipin synthase

## Genes in the diagram
Gpam, Crls1

## Metabolites
CDP-DG(18:1(9Z)/22:5(7Z,10Z,13Z,16Z,19Z)); Clupanodonoyl-CoA; Coenzyme A; Cytidine monophosphate; Cytidine triphosphate; Dihydroxyacetone phosphate; Glycerol 3-phosphate; Hydrogen Ion; LysoPA(18:1(9Z)/0:0); NAD; NADH; Oleoyl-CoA; PA(18:1(9Z)/22:5(7Z,10Z,13Z,16Z,19Z)); PG(16:0/16:0); PGP(18:1(9Z)/22:5(7Z,10Z,13Z,16Z,19Z)); Phosphate; Pyrophosphate; Water

## References
PMID 3027100, PMID 3755721, PMID 3015943, PMID 1721057, PMID 16682971, PMID 16141072